Cardiolipin Biosynthesis CL(i-12:0/14:0/a-17:0/i-24:0) (SMP0231110)

Organism: Homo sapiens
Category: Metabolite Pathway / Metabolic

Reactions among these elements
1. Dihydroxyacetone phosphate + NADH => Glycerol 3-phosphate + NAD; catalysed by Glycerol-3-phosphate dehydrogenase [NAD(+)], cytoplasmic (GPD1)
2. Isododecanoyl-CoA + Glycerol 3-phosphate => Coenzyme A + LysoPA(i-12:0/0:0); catalysed by Glycerol-3-phosphate acyltransferase (GPAM)

Proteins
Glycerol-3-phosphate dehydrogenase [NAD(+)], cytoplasmic (GPD1, P21695); 1-Acyl-sn-glycerol-3-phosphate acyltransferase epsilon (AGPAT5, Q9NUQ2); Phosphatidate cytidylyltransferase 2 (CDS2, O95674); CDP-diacylglycerol--glycerol-3-phosphate 3-phosphatidyltransferase, mitochondrial (PGS1, Q32NB8); Phosphatidylglycerophosphatase and protein-tyrosine phosphatase 1 (PTPMT1, Q8WUK0); Cardiolipin synthase (CRLS1, Q9UJA2)

Metabolites
CDP-DG(a-17:0/i-24:0); Cytidine monophosphate; Cytidine triphosphate; Dihydroxyacetone phosphate; Glycerol 3-phosphate; Isododecanoyl-CoA; LysoPA(i-12:0/0:0); NAD; NADH; PG(16:0/16:0); Tetradecanoyl-CoA 

Description
Cardiolipin (CL) is an important component of the inner mitochondrial membrane where it constitutes about 20% of the total lipid composition. It is essential for the optimal function of numerous enzymes that are involved in mitochondrial energy metabolism (Wikipedia). Cardiolipin biosynthesis occurs mainly in the mitochondria, but there also exists an alternative synthesis route for CDP-diacylglycerol that takes place in the endoplasmic reticulum. This second route may supplement this pathway. All membrane-localized enzymes are coloured dark green in the image. First, dihydroxyacetone phosphate (or glycerone phosphate) from glycolysis is used by the cytosolic enzyme glycerol-3-phosphate dehydrogenase [NAD(+)] to synthesize sn-glycerol 3-phosphate. Second, the mitochondrial outer membrane enzyme glycerol-3-phosphate acyltransferase esterifies an acyl-group to the sn-1 position of sn-glycerol 3-phosphate to form 1-acyl-sn-glycerol 3-phosphate (lysophosphatidic acid or LPA). Third, the enzyme 1-acyl-sn-glycerol-3-phosphate acyltransferase converts LPA into phosphatidic acid (PA or 1,2-diacyl-sn-glycerol 3-phosphate) by esterifying an acyl-group to the sn-2 position of the glycerol backbone. PA is then transferred to the inner mitochondrial membrane to continue cardiolipin synthesis. Fourth, magnesium-dependent phosphatidate cytidylyltransferase catalyzes the conversion of PA into CDP-diacylglycerol. Fifth, CDP-diacylglycerol--glycerol-3-phosphate 3-phosphatidyltransferase synthesizes phosphatidylglycerophosphate (PGP). Sixth, phosphatidylglycerophosphatase and protein-tyrosine phosphatase dephosphorylates PGP to form phosphatidylglycerol (PG). Last, cardiolipin synthase catalyzes the synthesis of cardiolipin by transferring a phosphatidyl group from a second CDP-diacylglycerol to PG. It requires a divalent metal cation cofactor.

References
PMID 16678169, PMID 21173190, PMID 22409430, PMID 18238778, PMID 16460752, PMID 24549054, PMID 7772607, PMID 14702039, PMID 17974005